Terpenoid backbone biosynthesis in Serratia marcescens WW4
Subsystem of AGORA2 Serratia marcescens WW4, a genome-scale metabolic model of Serratia marcescens WW4, version 2.01. It holds 15 reactions and 9 genes.

1. 1-deoxy-D-xylulose 5-phosphate synthase, EC 4.1.3.37
   Glyceraldehyde 3-phosphate + H+ + Pyruvate => CO2 + 1-deoxy-D-xylulose 5-phosphate  (cytosol)
   Genes: SMWW4_RS05220

2. 1-deoxy-D-xylulose reductoisomerase, reversible, EC 1.1.1.267
   1-deoxy-D-xylulose 5-phosphate + H+ + NADPH <=> 2-C-methyl-D-erythritol 4-phosphate + NADP+  (cytosol)
   Genes: SMWW4_RS19705

3. 2-C-methyl-D-erythritol 4-phosphate cytidylyltransferase, EC 2.7.7.60
   2-C-methyl-D-erythritol 4-phosphate + CTP + H+ => 4-(cytidine 5-diphospho)-2-C-methyl-D-erythritol + Diphosphate  (cytosol)
   Genes: SMWW4_RS04100

4. 4-(cytidine 5-diphospho)-2-C-methyl-D-erythritol kinase, EC 2.7.1.148
   4-(cytidine 5-diphospho)-2-C-methyl-D-erythritol + ATP => 2-phospho-4-(cytidine 5-diphospho)-2-C-methyl-D-erythritol + ADP + H+  (cytosol)
   Genes: SMWW4_RS10200

5. 2-C-methyl-D-erythritol 2,4-cyclodiphosphate synthase, EC 4.6.1.12
   2-phospho-4-(cytidine 5-diphospho)-2-C-methyl-D-erythritol => 2-C-methyl-D-erythritol 2,4-cyclodiphosphate + CMP  (cytosol)
   Genes: SMWW4_RS04105

6. 2C-methyl-D-erythritol 2,4 cyclodiphosphate dehydratase, EC 1.17.7.1
   2-C-methyl-D-erythritol 2,4-cyclodiphosphate + NADH => 1-hydroxy-2-methyl-2-(E)-butenyl 4-diphosphate + H2O + NAD+  (cytosol)
   Genes: SMWW4_RS18755

7. 1-hydroxy-2-methyl-2-(E)-butenyl 4-diphosphate reductase (dmpp), EC 1.17.1.2
   1-hydroxy-2-methyl-2-(E)-butenyl 4-diphosphate + H+ + NADH => Dimethylallyl diphosphate + H2O + NAD+  (cytosol)
   Genes: SMWW4_RS03545

8. 4-hydroxy-3-methylbut-2-enyl diphosphate reductase (NADP), reversible, EC 1.17.1.2
   1-hydroxy-2-methyl-2-(E)-butenyl 4-diphosphate + H+ + NADPH <=> Dimethylallyl diphosphate + H2O + NADP+  (cytosol)
   Genes: SMWW4_RS03545

9. 1-hydroxy-2-methyl-2-(E)-butenyl 4-diphosphate reductase (ipdp), EC 1.17.1.2
   1-hydroxy-2-methyl-2-(E)-butenyl 4-diphosphate + H+ + NADH => H2O + Isopentenyl diphosphate + NAD+  (cytosol)
   Genes: SMWW4_RS03545

10. geranylgeranyltranstransferase, EC 2.5.1.81
   2-trans,6-trans,10-trans-geranylgeranyl diphosphate(3-) + Isopentenyl diphosphate => all-trans-Pentaprenyl diphosphate + Diphosphate  (cytosol)
   Genes: SMWW4_RS02165

11. trans-pentaprenyltranstransferase, EC 2.5.1.90
   Isopentenyl diphosphate + all-trans-Pentaprenyl diphosphate => all-trans-Hexaprenyl diphosphate + Diphosphate  (cytosol)
   Genes: SMWW4_RS02165

12. trans-hexaprenyltranstransferase, EC 2.5.1.30
   all-trans-Hexaprenyl diphosphate + Isopentenyl diphosphate => all-trans-Heptaprenyl diphosphate + Diphosphate  (cytosol)
   Genes: SMWW4_RS02165

13. all-trans-Heptaprenyltransferase, EC 2.5.1.90
   all-trans-Heptaprenyl diphosphate + Isopentenyl diphosphate => all-trans-Octaprenyl diphosphate + Diphosphate  (cytosol)
   Genes: SMWW4_RS02165

14. isopentenyl-diphosphateNAD(P)+ oxidoreductase, EC 1.17.1.2
   1-hydroxy-2-methyl-2-(E)-butenyl 4-diphosphate + H+ + NADPH => H2O + Isopentenyl diphosphate + NADP+  (cytosol)
   Genes: SMWW4_RS03545

15. solanesyl-diphosphate:4-hydroxybenzoate nonaprenyltransferase
   4-hydroxybenzoate + all-trans-Nonaprenyl diphosphate; solanesyl diphosphate <=> Nonaprenyl-4-hydroxybenzoate + Diphosphate  (cytosol)
   Genes: SMWW4_RS22380